One subsystem of PC9.15_draft (dr-richard-barker/Myco_tissue_RNAseq), a genome-scale metabolic model of an organism or community that the file does not name: 9 reactions and 11 genes.
The model file names no subsystems; reactions are grouped by the subsystem or pathway that their identifiers have in BiGG, VMH, KEGG or MetaCyc, so a group may be only a fragment of its pathway.

- Dehydroascorbate + 2 GSH <=> L-Ascorbate + H+ + Oxidized glutathione in the cytosol. Glutathione:dehydroascorbate oxidoreductase (EC 1.8.5.1), encoded by KAJ8693696.1.
- L-Ascorbate + H+ <=> L-xylo-Hexulonolactone in the cytosol. rxn00449 (EC 1.1.3.8), encoded by KAJ8690546.1.
- L-Inositol + O2 => Glucuronate + H2O + H+ in the cytosol. myo-Inositol:oxygen oxidoreductase (EC 1.13.99.1), encoded by KAJ8693407.1.
- L-Gulonolactone + H2O <=> Gulonate + H+ in the cytosol. L-Gulono-1,4-lactone lactonohydrolase (EC 3.1.1.17, 3.1.1.25), encoded by KAJ8702707.1.
- Glucurone + 2 H2O + NAD => D-Glucarate + NADH + 3 H+ in the cytosol. D-Glucuronolactone:NAD+ oxidoreductase (EC 1.2.1.3), encoded by KAJ8689677.1 or KAJ8689691.1 or KAJ8689692.1 or KAJ8693843.1 or KAJ8696414.1 or KAJ8696415.1 or KAJ8698209.1.
- O2 + L-Gulonolactone => H2O2 + L-xylo-Hexulonolactone in the cytosol. L-gulono-1,4-lactone:oxygen 2-oxidoreductase (EC 1.1.3.8), encoded by KAJ8690546.1.
- H2O + Dehydroascorbate <=> 2,3-Dioxo-L-gulonate + H+ in the cytosol. L-Dehydroascorbate lactonohydrolase (EC 3.1.1.17), encoded by KAJ8702707.1.
- O2 + L-Inositol => beta-D-Glucuronic acid + H2O + H+ in the cytosol. myo-Inositol:oxygen oxidoreductase (EC 1.13.99.1), encoded by KAJ8693407.1.
- 2 H2O + NAD + Glucurone <=> Glucarate + NADH + 3 H+ in the cytosol. D-Glucuronolactone:NAD+ oxidoreductase (EC 1.2.1.3), encoded by KAJ8689677.1 or KAJ8689691.1 or KAJ8689692.1 or KAJ8693843.1 or KAJ8696414.1 or KAJ8696415.1 or KAJ8698209.1.

Subsystem: Ascorbate and aldarate metabolism